Glycine, serine, alanine, and threonine metabolism in Escherichia coli O104 H4 str 2011C 3493
Subsystem of AGORA2 Escherichia coli O104 H4 str 2011C 3493, a genome-scale metabolic model of Escherichia coli O104 H4 str 2011C 3493, version 2.01. It holds 22 reactions and 41 genes.

- ammonioacetone + H2O + O2 => Hydrogen peroxide + methylglyoxal + Ammonium in the cytosol. Aminoacetone:Oxygen Oxidoreductase (Deaminating) (Flavin-Containing) (EC 1.4.3.21, 1.4.3.4, 1.4.3.6), encoded by O3K_13540. Rhea 28189; KEGG R02529; MetaNetX MNXR95149.
- 3,4-Dihydroxypyridine + O-Acetyl-L-serine <=> 3-(3,4-Dihydroxypyridin-1-yl)-L-alanine + Acetate + 2 H+ in the cytosol. O3-Acetyl-L-serine acetate-lyase (adding 3,4-dihydroxypyridin-1-yl), encoded by O3K_09230.
- L-aspartate + ATP => 4-Phospho-L-aspartate + ADP in the cytosol. aspartate kinase, irreversible, encoded by 1133852.3.4493.peg or 1133852.3.4969.peg or 1133852.3.5052.peg.
- L-Aspartate 4-semialdehyde + NADP+ + phosphate <=> 4-Phospho-L-aspartate + H+ + NADPH in the cytosol. aspartate-semialdehyde dehydrogenase (EC 1.2.1.11), encoded by 1133852.3.1656_2.peg or 1133852.3.391_2.peg. MetaNetX MNXR832.
- Choline + NAD+ => betaine aldehyde + H+ + NADH in the cytosol. choline dehydrogenase (EC 1.1.1.-, 1.1.1.1), encoded by (YP_006780655.1 or O3K_19945) or (O3K_24485 or O3K_13105 or O3K_14440 or O3K_22295 or YP_006776916.1 or O3K_19845 or O3K_00900). Rhea 33054; KEGG R08557; MetaNetX MNXR96697.
- betaine aldehyde + H2O + NAD+ => glycine betaine + 2 H+ + NADH in the cytosol. betaine-aldehyde dehydrogenase (EC 1.2.1.8), encoded by YP_006780654.1 or O3K_19940. Rhea 15308; KEGG R02565; MetaNetX MNXR96237.
- betaine aldehyde + H2O + NADP+ => glycine betaine + 2 H+ + NADPH in the cytosol. betaine-aldehyde dehydrogenase (EC 1.2.1.8), encoded by YP_006780654.1 or O3K_19940. Rhea 30070; KEGG R02566; MetaNetX MNXR96238.
- L-homoserine + NAD+ <=> L-Aspartate 4-semialdehyde + H+ + NADH in the cytosol. homoserine dehydrogenase (NADH) (EC 1.1.1.3), encoded by 1133852.3.4493_1.peg or 1133852.3.5052_1.peg. MetaNetX MNXR3044.
- L-homoserine + NADP+ <=> L-Aspartate 4-semialdehyde + H+ + NADPH in the cytosol. homoserine dehydrogenase (NADPH) (EC 1.1.1.3), encoded by 1133852.3.4493.peg or 1133852.3.5052.peg. MetaNetX MNXR3045.
- ATP + L-homoserine => ADP + H+ + O-phosphonato-L-homoserine(2-) in the cytosol. homoserine kinase (EC 2.7.1.39), encoded by 1133852.3.4492_6.peg. Rhea 13988; KEGG R01771; MetaNetX MNXR100737.
- H2O + O-phosphonato-L-homoserine(2-) => phosphate + L-threonine in the cytosol. Threonine Synthase (EC 4.2.3.1), encoded by 1133852.3.4491.peg. KEGG R01466; MetaNetX MNXR104846.
- L-threonine => Acetaldehyde + Glycine in the cytosol. Threonine aldolase, encoded by 1133852.3.3543.peg.
- Glycine + H+ + Lipoylprotein => S-Aminomethyldihydrolipoylprotein + CO2 in the cytosol. glycine-cleavage complex (EC 1.4.4.2), encoded by O3K_04950. MetaNetX MNXR55549.
- S-Aminomethyldihydrolipoylprotein + 5,6,7,8-Tetrahydrofolate => Dihydrolipolprotein + 5,10-Methylenetetrahydrofolate + Ammonium in the cytosol. glycine cleavage complex (EC 2.1.2.10), encoded by (O3K_04945 and O3K_04940) or (O3K_06920 or YP_006778092.1). MetaNetX MNXR82977.
- Dihydrolipolprotein + NAD+ => H+ + Lipoylprotein + NADH in the cytosol. glycine-cleavage complex (EC 1.8.1.4), encoded by (O3K_20985 or YP_006780861.1) or (O3K_04950 and O3K_04945) or (O3K_04945 and unknown genes. MetaNetX MNXR2572.
- L-serine + 5,6,7,8-Tetrahydrofolate <=> Glycine + H2O + 5,10-Methylenetetrahydrofolate in the cytosol. Glycine Hydroxymethyltransferase, Reversible (EC 2.1.2.1), encoded by 1133852.3.1401.peg. Rhea 15484; KEGG R00945; MetaNetX MNXR100142.
- Acetyl-CoA + Glycine <=> L-2-amino-3-oxobutanoic acid + CoA in the cytosol. glycine C-acetyltransferase (EC 2.3.1.29), encoded by 1133852.3.147_4.peg or 1133852.3.838_5.peg. MetaNetX MNXR69171.
- NAD+ + L-threonine => L-2-amino-3-oxobutanoic acid + H+ + NADH in the cytosol. L-threonine dehydrogenase (EC 1.1.1.103), encoded by 1133852.3.148.peg. MetaNetX MNXR69968.
- L-threonine => 2-Oxobutanoate + Ammonium in the cytosol. L-Threonine Deaminase (EC 4.3.1.19), encoded by 1133852.3.5230_3.peg or 1133852.3.698_2.peg. KEGG R00996; MetaNetX MNXR104714.
- 3-phosphonatooxypyruvate(3-) + L-glutamate => 2-Oxoglutarate + O-Phospho-L-serine in the cytosol. Phosphoserine Transaminase (EC 2.6.1.52), encoded by 1133852.3.3505_2.peg. Rhea 14332; KEGG R04173; MetaNetX MNXR103225.
- H2O + O-Phospho-L-serine => phosphate + L-serine in the cytosol. Phosphoserine Phosphatase (L-Serine) (EC 3.1.3.3), encoded by 1133852.3.1392_6.peg or 1133852.3.4511_4.peg. Rhea 21211; KEGG R00582; MetaNetX MNXR103260.
- D-serine => Ammonium + Pyruvate in the cytosol. d_Serine deaminase (EC 4.3.1.18), encoded by YP_006778216.1 or O3K_07540. MetaNetX MNXR84189.

Genes: O3K_13540, O3K_09230, 1133852.3.1656_2.peg, 1133852.3.391_2.peg, 1133852.3.4493.peg, 1133852.3.4969.peg, 1133852.3.5052.peg, YP_006780654.1, O3K_19940, YP_006780655.1, O3K_19945, O3K_24485, O3K_13105, O3K_14440, O3K_22295, YP_006776916.1, O3K_19845, O3K_00900, O3K_04950, O3K_04945, O3K_04940, O3K_06920, YP_006778092.1, O3K_20985, YP_006780861.1, 1133852.3.1401.peg, 1133852.3.147_4.peg, 1133852.3.838_5.peg, 1133852.3.4493_1.peg, 1133852.3.5052_1.peg, 1133852.3.4492_6.peg, 1133852.3.3505_2.peg, 1133852.3.1392_6.peg, 1133852.3.4511_4.peg, YP_006778216.1, O3K_07540, 1133852.3.3543.peg, 1133852.3.148.peg, 1133852.3.5230_3.peg, 1133852.3.698_2.peg, 1133852.3.4491.peg